Path2Models BMID000000142073: Butirosin and neomycin biosynthesis
Organism: Lactococcus lactis subsp. cremoris (strain NZ9000)
1 reaction and 1 gene.
The model assigns no subsystems; reactions are grouped by the KEGG pathway of their KEGG reaction, so a group may be only a fragment of its pathway. Arrows are two-way because the pipeline did not curate directions.

1. ATP:D-glucose 6-phosphotransferase, EC 2.7.1.1, 2.7.1.2
   H(+) + beta-D-glucose 6-phosphate(2-) + ADP <=> ATP + D-glucopyranose  (intracellular)
   Genes: LLNZ_11885